Path2Models BMID000000140295: Aflatoxin biosynthesis
Organism: Eubacterium rectale (strain ATCC 33656 / VPI 0990)
1 reaction and 1 gene.
The model assigns no subsystems; reactions are grouped by the KEGG pathway of their KEGG reaction, so a group may be only a fragment of its pathway. Arrows are two-way because the pipeline did not curate directions.

- H(+) + malonyl-CoA(5-) + ADP + phosphate <=> acetyl-CoA(4-) + ATP + bicarbonate in the intracellular. Acetyl-CoA:carbon-dioxide ligase (ADP-forming) (EC 6.4.1.2), encoded by EUBREC_3141.